1110546.19 (emmamglass/ProbioticsAndWomensHealth): beta-Alanine metabolism
Organism: Veillonella tobetsuensis
4 reactions and 4 genes.
The model file names no subsystems; reactions are grouped by the subsystem or pathway that their identifiers have in BiGG, VMH, KEGG or MetaCyc, so a group may be only a fragment of its pathway.
Gene identifiers with a prefix, such as vat:B7L28_07005, appear to be sequence matches in KEGG and can belong to other species.

1. 3-aminopropanal:NAD+ oxidoreductase (rxn31895_c), EC 1.2.1.-, 1.2.1.19, 1.2.1.3
   3-Aminopropanal + H2O + NAD <-> beta-Alanine + NADH + 2 H+  (cytosol)
   Genes: vat:B7L28_07005

2. Pantoate:Beta-Alanine Ligase (Amp-Forming) (rxn35352_c), EC 6.3.2.1
   Pantoate + ATP + beta-Alanine -> PPi + AMP + 2 H+ + PAN  (cytosol)
   Genes: vpr:Vpar_0932

3. L-Aspartate 1-Carboxy-Lyase (Beta-Alanine-Forming) (rxn00346_c), EC 4.1.1.11, 4.1.1.15
   L-Aspartate + H+ -> beta-Alanine + CO2  (cytosol)
   Genes: vdn:NCTC11831_01014

4. Propanoyl-Coa:(Acceptor) 2,3-Oxidoreductase (rxn32155_c), EC 1.3.99.3
   Acrylyl-CoA + FADH2 -> FAD + Propionyl-CoA  (cytosol)
   Genes: dalk:DSCA_58830